De Novo Triacylglycerol Biosynthesis TG(14:1(9Z)/18:1(11Z)/20:3(5Z,8Z,11Z)) (SMP0073226, PW074242)

Organism: Bos taurus
Category: Metabolic

Description:
A triglyceride (TG, triacylglycerol, TAG, or triacylglyceride) is an ester derived from glycerol and three fatty acids. Triglycerides are the main constituents of body fat in humans and other animals, as well as vegetable fat. They are also present in the blood to enable the bidirectional transference of adipose fat and blood glucose from the liver, and are a major component of human skin oils (Wikipedia). De novo biosynthesis of triglycerides is also known as the phosphatidic acid pathway, and it is mainly associated with the liver and adipose tissue. All membrane-localized enzymes are coloured dark green in the image. First, dihydroxyacetone phosphate (or glycerone phosphate) from glycolysis is used by the cytosolic enzyme glycerol-3-phosphate dehydrogenase [NAD(+)] to synthesize sn-glycerol 3-phosphate. Second, the mitochondrial outer membrane enzyme glycerol-3-phosphate acyltransferase esterifies an acyl-group to the sn-1 position of sn-glycerol 3-phosphate to form 1-acyl-sn-glycerol 3-phosphate (lysophosphatidic acid or LPA). The next three steps are localized to the endoplasmic reticulum membrane. The enzyme 1-acyl-sn-glycerol-3-phosphate acyltransferase converts LPA into phosphatidic acid (1,2-diacyl-sn-glycerol 3-phosphate) by esterifying an acyl-group to the sn-2 position of the glycerol backbone. Next, magnesium-dependent phosphatidate phosphatase catalyzes the conversion of phosphatidic acid into diacylglycerol. Last, the enzyme diacylglycerol O-acyltransferase synthesizes triacylglycerol from diacylglycerol and a fatty acyl-CoA.

Reactions and transport:
1. NADH + Dihydroxyacetone phosphate + Hydrogen Ion => NAD + Glycerol 3-phosphate; catalyst: Glycerol-3-phosphate dehydrogenase [NAD(+)], cytoplasmic (GPD1)
2. Myristoleoyl-CoA + Glycerol 3-phosphate => Coenzyme A + LPA(14:1(9Z)/0:0); catalyst: Dihydroxyacetone phosphate acyltransferase (GNPAT)
3. Transport: LPA(14:1(9Z)/0:0) [Mitochondrial Outer Membrane] => LPA(14:1(9Z)/0:0) [Endoplasmic Reticulum Membrane]
4. LPA(14:1(9Z)/0:0) + cis-Vaccenoyl-CoA => Coenzyme A + PA(14:1(9Z)/18:1(11Z)); catalyst: 1-acyl-sn-glycerol-3-phosphate acyltransferase alpha (AGPAT1)
5. Water + PA(14:1(9Z)/18:1(11Z)) => DG(14:1(9Z)/18:1(11Z)/0:0) + Phosphate; catalyst: Lipin 1 (LPIN1)
6. DG(14:1(9Z)/18:1(11Z)/0:0) + Meadoyl-CoA => Coenzyme A + TG(14:1(9Z)/18:1(11Z)/20:3(5Z,8Z,11Z)); catalyst: Diacylglycerol O-acyltransferase 1 (DGAT1)

Linked pathways:
Glycolysis via Dihydroxyacetone phosphate

Proteins:
Glycerol-3-phosphate dehydrogenase [NAD(+)], cytoplasmic (GPD1, Q5EA88); Dihydroxyacetone phosphate acyltransferase (GNPAT, A4IF87); Lipin 1 (LPIN1, E1BPE8); Diacylglycerol O-acyltransferase 1 (DGAT1, Q8MK44); 1-acyl-sn-glycerol-3-phosphate acyltransferase alpha (AGPAT1, Q95JH2)

Metabolites:
Coenzyme A; DG(14:1(9Z)/18:1(11Z)/0:0); Dihydroxyacetone phosphate; Glycerol 3-phosphate; Hydrogen Ion; LPA(14:1(9Z)/0:0); Meadoyl-CoA; Myristoleoyl-CoA; NAD; NADH; PA(14:1(9Z)/18:1(11Z)); Phosphate; TG(14:1(9Z)/18:1(11Z)/20:3(5Z,8Z,11Z)); Water; cis-Vaccenoyl-CoA